One subsystem of KBase model GCF_000212375.1, a genome-scale metabolic model of Porphyromonas asaccharolytica DSM 20707: 6 reactions and 3 genes.
The model file names no subsystems; reactions are grouped by the subsystem or pathway that their identifiers have in BiGG, VMH, KEGG or MetaCyc, so a group may be only a fragment of its pathway.

1. Methylthioadenosine methylthioribohydrolase, EC 3.2.2.16, 3.2.2.9
   H2O + 5-Methylthioadenosine <=> Adenine + 5-Methylthio-D-ribose  (cytosol)
   Genes: mtnN [PORAS_RS06445]

2. S-Adenosyl-L-homocysteine homocysteinylribohydrolase, EC 3.2.2.9
   H2O + S-Adenosyl-homocysteine <=> Adenine + S-Ribosylhomocysteine  (cytosol)
   Genes: mtnN [PORAS_RS06445]

3. 5-Methyltetrahydrofolate:L-homocysteine S-methyltransferase, EC 2.1.1.13
   Homocysteine + 5-Methyltetrahydrofolate => L-Methionine + Tetrahydrofolate  (cytosol)

4. ATP:L-methionine S-adenosyltransferase, EC 2.5.1.6
   H2O + ATP + L-Methionine => Phosphate + PPi + S-Adenosyl-L-methionine + H+  (cytosol)
   Genes: metK [PORAS_RS05655]

5. L-methionine:oxidized-thioredoxin S-oxidoreductase, EC 1.8.4.13, 1.8.4.14
   H2O + L-Methionine + trdox <=> L-Methionine S-oxide + trdrd  (cytosol)
   Genes: msrB [PORAS_RS07545]

6. O-phospho-L-serine:hydrogen-sulfide 2-amino-2-carboxyethyltransferase, EC 2.5.1.65
   H+ + H2S + phosphoserine => Phosphate + L-Cysteine  (cytosol)

Genes: mtnN, metK, msrB

Subsystem: Cysteine and methionine metabolism